succinate to plastoquinol oxidase in an organism or community that the file does not name
Subsystem of ccme_p (ZOROLOLO/Chroococcidiopsis_GEM), a genome-scale metabolic model of an organism or community that the file does not name. It holds 7 reactions and 2 genes.

- Fumarate + Menaquinol 8 -> Succinate + Menaquinone 8 in the cytosol. fumarate reductase (EC 1.3.5.1), encoded by NZ_CP083761_1_1651 or NZ_CP083761_1_4861.
- Succinate + Ubiquinone-8 -> Fumarate + Ubiquinol-8 in the cytosol. fumarate reductase complex (i.e. FRD, involved in anaerobic respiration, repressed in aerobic respiration) (EC 1.3.5.1), encoded by NZ_CP083761_1_1651 or NZ_CP083761_1_4861.
- Fumarate + 2-Demethylmenaquinol 8 -> Succinate + 2-Demethylmenaquinone 8 in the cytosol. fumarate reductase (EC 1.3.5.1), encoded by NZ_CP083761_1_1651 or NZ_CP083761_1_4861.
- Succinate + Ubiquinone-6 -> Fumarate + Ubiquinol-6 in the cytosol. Succinic dehydrogenase (EC 1.3.5.1), encoded by NZ_CP083761_1_1651 or NZ_CP083761_1_4861.
- Fumarate + Menaquinol6 -> Succinate + Menaquinone6 in the cytosol. fumarate reductase (EC 1.3.5.1), encoded by NZ_CP083761_1_1651 or NZ_CP083761_1_4861.
- Fumarate [cytosol] + mql7 [extracellular space] <-> Succinate [cytosol] + Menaquinone 7 [extracellular space]. succinate dehydrogenase (menaquinol 7:0 proton) (EC 1.3.5.1), encoded by NZ_CP083761_1_1651 or NZ_CP083761_1_4861.
- Fumarate [cytosol] + methymenaquinol 7 [extracellular space] -> Succinate [cytosol] + methylmenaquinone 7 [extracellular space]. succinate dehydrogenase (methylmenaquinol 7: 0proton) (EC 1.3.5.1), encoded by NZ_CP083761_1_1651 or NZ_CP083761_1_4861.